Inositol phosphate metabolism - Bacillus subtilis subsp. subtilis AG1839
KEGG pathway bsut00562
Organism: Bacillus subtilis subsp. subtilis AG1839 (Prokaryotes > Bacteria > Bacilli > Bacillus)
Genes are placed on KEGG's reference pathway by orthology. The organism may not use every step.
Class: Metabolism > Carbohydrate metabolism

[Reactions]
* 1D-myo-Inositol 3-phosphate => myo-Inositol. 1D-myo-Inositol 3-phosphate + H2O <=> myo-Inositol + Orthophosphate (R01187, EC 3.1.3.25). Catalysed by myo-inositol-1(or 4)-monophosphatase: suhB (BSUB_01596).
* Inositol 1-phosphate => myo-Inositol. Inositol 1-phosphate + H2O <=> myo-Inositol + Orthophosphate (R01185, EC 3.1.3.25). Catalysed by myo-inositol-1(or 4)-monophosphatase: suhB.
* myo-Inositol <=> 2,4,6/3,5-Pentahydroxycyclohexanone. myo-Inositol + NAD+ <=> 2,4,6/3,5-Pentahydroxycyclohexanone + NADH + H+ (R01183, EC 1.1.1.18). Catalysed by myo-inositol 2-dehydrogenase / D-chiro-inositol 1-dehydrogenase: yrbE (BSUB_02962), iolG (BSUB_04212).
* 2,4,6/3,5-Pentahydroxycyclohexanone <=> 3D-3,5/4-Trihydroxycyclohexane-1,2-dione. 2,4,6/3,5-Pentahydroxycyclohexanone <=> 3D-3,5/4-Trihydroxycyclohexane-1,2-dione + H2O (R02782, EC 4.2.1.44). Catalysed by inosose dehydratase: iolE (BSUB_04214).
* 3D-3,5/4-Trihydroxycyclohexane-1,2-dione => 5-Deoxy-D-glucuronate. 3D-3,5/4-Trihydroxycyclohexane-1,2-dione + H2O <=> 5-Deoxy-D-glucuronate (R08603, EC 3.7.1.22). Catalysed by 3D-(3,5/4)-trihydroxycyclohexane-1,2-dione acylhydrolase (decyclizing): iolD (BSUB_04215).
* 5-Deoxy-D-glucuronate <=> 2-Deoxy-5-keto-D-gluconic acid (R08503, EC 5.3.1.30). Catalysed by 5-deoxy-glucuronate isomerase: iolB (BSUB_04217).
* 2-Deoxy-5-keto-D-gluconic acid => 2-Deoxy-5-keto-D-gluconic acid 6-phosphate. 2-Deoxy-5-keto-D-gluconic acid + ATP <=> 2-Deoxy-5-keto-D-gluconic acid 6-phosphate + ADP (R05661, EC 2.7.1.92). Catalysed by 5-dehydro-2-deoxygluconokinase: iolC (BSUB_04216).
* 2-Deoxy-5-keto-D-gluconic acid 6-phosphate => Glycerone phosphate + 3-Oxopropanoate. 2-Deoxy-5-keto-D-gluconic acid 6-phosphate <=> 3-Oxopropanoate + Glycerone phosphate (R05378, EC 4.1.2.29). Catalysed by 6-phospho-5-dehydro-2-deoxy-D-gluconate aldolase: iolJ (BSUB_04209).
* 3-Oxopropanoate => Acetyl-CoA. 3-Oxopropanoate + CoA + NAD+ <=> Acetyl-CoA + CO2 + NADH + H+ (R00705, EC 1.2.1.18, 1.2.1.27). Catalysed by malonate-semialdehyde dehydrogenase (acetylating) / methylmalonate-semialdehyde dehydrogenase: mmsA (BSUB_04218).
* 3-Oxopropanoate => Acetyl-CoA. 3-Oxopropanoate + CoA + NADP+ <=> Acetyl-CoA + CO2 + NADPH + H+ (R00706, EC 1.2.1.18). Catalysed by malonate-semialdehyde dehydrogenase (acetylating) / methylmalonate-semialdehyde dehydrogenase: mmsA.
* Glycerone phosphate => D-Glyceraldehyde 3-phosphate. D-Glyceraldehyde 3-phosphate <=> Glycerone phosphate (R01015, EC 5.3.1.1). Catalysed by triosephosphate isomerase (TIM): tpiA (BSUB_03620).
* myo-Inositol 4-phosphate => myo-Inositol. myo-Inositol 4-phosphate + H2O <=> myo-Inositol + Orthophosphate (R01186, EC 3.1.3.25). Catalysed by myo-inositol-1(or 4)-monophosphatase: suhB.
* Phytic acid => D-myo-Inositol 1,2,4,5,6-pentakisphosphate. Phytic acid + H2O <=> D-myo-Inositol 1,2,4,5,6-pentakisphosphate + Orthophosphate (R03371, EC 3.1.3.8). Catalysed by 3-phytase: phy (BSUB_02134).
* 1D-chiro-Inositol <=> 1-Keto-D-chiro-inositol. 1D-chiro-Inositol + NAD+ <=> 1-Keto-D-chiro-inositol + NADH + H+ (R09951, EC 1.1.1.369). Catalysed by myo-inositol 2-dehydrogenase / D-chiro-inositol 1-dehydrogenase: yrbE, iolG.
* 1-Keto-D-chiro-inositol <=> 2,4,6/3,5-Pentahydroxycyclohexanone (R09952, EC 5.3.99.11). Catalysed by 2-keto-myo-inositol isomerase: iolI (BSUB_04210).
* scyllo-Inositol <=> 2,4,6/3,5-Pentahydroxycyclohexanone. scyllo-Inositol + NAD+ <=> 2,4,6/3,5-Pentahydroxycyclohexanone + NADH + H+ (R09953, EC 1.1.1.370). Catalysed by scyllo-inositol 2-dehydrogenase (NAD+): iolX (BSUB_01182).
* scyllo-Inositol <=> 2,4,6/3,5-Pentahydroxycyclohexanone. scyllo-Inositol + NADP+ <=> 2,4,6/3,5-Pentahydroxycyclohexanone + NADPH + H+ (R09954, EC 1.1.1.371, 1.1.1.-). Catalysed by scyllo-inositol 2-dehydrogenase (NADP+): iolW (BSUB_03581); scyllo-inositol 2-dehydrogenase (NADP+): yulF (BSUB_03332).
